Valine, leucine and isoleucine degradation in Streptomyces violaceusniger Tu 4113
Subsystem of Path2Models BMID000000140277, a genome-scale metabolic model of Streptomyces violaceusniger Tu 4113. It holds 29 reactions and 56 genes.
The model assigns no subsystems; reactions are grouped by the KEGG pathway of their KEGG reaction, so a group may be only a fragment of its pathway. Arrows are two-way because the pipeline did not curate directions.

1. Acetyl-CoA:acetyl-CoA C-acetyltransferase (MNXR341_i), EC 2.3.1.16, 2.3.1.9
   CoA + acetoacetyl-CoA(4-) <=> 2 acetyl-CoA(4-)  (intracellular)
   Genes: Strvi_1703 or Strvi_2825 or Strvi_3338 or Strvi_3832 or Strvi_5751 or Strvi_7418 or Strvi_8489

2. (S)-3-hydroxy-3-methylglutaryl-CoA acetoacetate-lyase (acetyl-CoA-forming) (MNXR2984_i), EC 4.1.3.4
   acetoacetate + acetyl-CoA(4-) <=> (3S)-3-hydroxy-3-methylglutaryl-CoA(5-)  (intracellular)
   Genes: Strvi_8096

3. acetyl-CoA:propanoyl-CoA 2-C-acetyltransferase (MNXR342_i), EC 2.3.1.16, 2.3.1.9
   CoA + 2-methylacetoacetyl-CoA(4-) <=> acetyl-CoA(4-) + propionyl-CoA(4-)  (intracellular)
   Genes: Strvi_2296

4. Propanoyl-CoA:carbon-dioxide ligase (ADP-forming) (MNXR4384_i), EC 6.4.1.3
   H(+) + (S)-methylmalonyl-CoA(5-) + ADP + phosphate <=> ATP + bicarbonate + propionyl-CoA(4-)  (intracellular)
   Genes: Strvi_8527 or Strvi_8713

5. 3-Methylcrotonoyl-CoA:carbon-dioxide ligase (ADP-forming) (MNXR35990_i), EC 6.4.1.4
   H(+) + ADP + phosphate + 3-methylglutaconyl-CoA <=> ATP + 3-methylbut-2-enoyl-CoA + bicarbonate  (intracellular)
   Genes: Strvi_8094

6. 3-Hydroxyisopentyl-CoA hydro-lyase (MNXR5605_i), EC 4.2.1.17
   H2O + 3-methylbut-2-enoyl-CoA <=> 3-hydroxyisovaleryl-CoA  (intracellular)
   Genes: Strvi_2826 or Strvi_3824 or Strvi_4082 or Strvi_5548 or Strvi_5754 or Strvi_6046 or Strvi_8710

7. 3-methylbutanoyl-CoA:(acceptor) 2,3-oxidoreductase (MNXR54968_i), EC 1.3.8.4, 1.3.8.7, 1.3.99.10, 1.3.99.3
   H(+) + isovaleryl-CoA + FAD <=> H(+) + FADH2 + 3-methylbut-2-enoyl-CoA  (intracellular)
   Genes: Strvi_3334 or Strvi_6734

8. (S)-Methylmalonate semialdehyde:NAD+ oxidoreductase (CoA-propanoylating) (MNXR3609_i), EC 1.2.1.27
   CoA + NAD(+) + (S)-methylmalonate semialdehyde <=> NADH(2-) + CO(2) + propionyl-CoA(4-)  (intracellular)
   Genes: Strvi_8014

9. R07603 (MNXR60447_i), EC 1.2.4.4
   2 H(+) + (S)-3-methyl-2-oxovalerate + Thiamine diphosphate <=> CO(2) + 2-Methyl-1-hydroxybutyl-TPP  (intracellular)
   Genes: Strvi_2384 or Strvi_4075 or Strvi_7257 or Strvi_8536

10. R07604 (MNXR60448_i), EC 1.2.4.4
   H(+) + [Dihydrolipoyllysine-residue (2-methylpropanoyl)transferase] S-(2-methylbutanoyl)dihydrolipoyllysine + Thiamine diphosphate <=> 2-Methyl-1-hydroxybutyl-TPP + Enzyme N6-(lipoyl)lysine  (intracellular)
   Genes: Strvi_2384 or Strvi_4075 or Strvi_7257 or Strvi_8536

11. enzyme N6-(dihydrolipoyl)lysine:NAD+ oxidoreductase (MNXR60456_i), EC 1.8.1.4
   H(+) + NADH(2-) + Enzyme N6-(lipoyl)lysine <=> dihydrolipoylprotein + NAD(+)  (intracellular)
   Genes: Strvi_2384 or Strvi_4075 or Strvi_7257 or Strvi_8536 or Strvi_0803 or Strvi_0804 or Strvi_1610 or Strvi_7258 or Strvi_0298 or Strvi_0299 or Strvi_0300 or Strvi_0311 or Strvi_0312 or Strvi_0313 or Strvi_4019 or Strvi_7260 or Strvi_7525

12. (S)-2-methylbutanoyl-CoA:enzyme N6-(dihydrolipoyl)lysine S-(2-methylbutanoyl)transferase (MNXR59455_i), EC 2.3.1.168
   dihydrolipoylprotein + 2-methylbutanoyl-CoA <=> CoA + [Dihydrolipoyllysine-residue (2-methylpropanoyl)transferase] S-(2-methylbutanoyl)dihydrolipoyllysine  (intracellular)
   Genes: Strvi_2384 or Strvi_4075 or Strvi_7257 or Strvi_8536

13. (3R)-beta-leucine:NAD+ oxidoreductase(deaminating) (MNXR15507_i), EC 1.4.1.9
   H2O + (3R)-beta-leucine zwitterion + NAD(+) <=> H(+) + NADH(2-) + NH4(+) + 3-oxo-4-methylpentanoate  (intracellular)
   Genes: Strvi_3361

14. L-leucine:NAD+ oxidoreductase (deaminating) (MNXR5732_i), EC 1.4.1.9
   H(+) + NADH(2-) + NH4(+) + 4-methyl-2-oxopentanoate <=> L-leucine zwitterion + H2O + NAD(+)  (intracellular)
   Genes: Strvi_3361 or Strvi_1886 or Strvi_2999

15. L-Leucine:2-oxoglutarate aminotransferase (MNXR31792_i), EC 2.6.1.42, 2.6.1.6, 2.6.1.67
   4-methyl-2-oxopentanoate + L-glutamate <=> L-leucine zwitterion + 2-oxoglutarate  (intracellular)
   Genes: Strvi_1886 or Strvi_2999 or Strvi_3361 or MetaCyc_GHK6_1663_MONOMER

16. L-Valine:2-oxoglutarate aminotransferase (MNXR32586_i), EC 2.6.1.42, 2.6.1.6
   3-methyl-2-oxobutanoate + L-glutamate <=> L-valine zwitterion + 2-oxoglutarate  (intracellular)
   Genes: Strvi_1886 or Strvi_2999 or Strvi_0535 or Strvi_1289 or Strvi_3361 or MetaCyc_GHK6_1663_MONOMER

17. L-Isoleucine:2-oxoglutarate aminotransferase (MNXR31743_i), EC 2.6.1.42, 2.6.1.67
   2-oxoglutarate + L-isoleucine zwitterion <=> (S)-3-methyl-2-oxovalerate + L-glutamate  (intracellular)
   Genes: Strvi_1886 or Strvi_2999 or Strvi_3361 or MetaCyc_GHK6_1663_MONOMER

18. L-Isoleucine:oxygen oxidoreductase (deaminating) (MNXR5949_i), EC 1.4.3.2
   H2O + L-isoleucine zwitterion + dioxygen <=> NH4(+) + hydrogen peroxide + (S)-3-methyl-2-oxovalerate  (intracellular)
   Genes: Strvi_1886 or Strvi_2999

19. L-Valine:NAD+ oxidoreductase(deaminating) (MNXR14818_i), EC 1.4.1.23, 1.4.1.9
   H(+) + NADH(2-) + NH4(+) + 3-methyl-2-oxobutanoate <=> L-valine zwitterion + H2O + NAD(+)  (intracellular)
   Genes: Strvi_0535 or Strvi_3361 or Strvi_1289 or Strvi_1886 or Strvi_2999

20. 3-Hydroxy-2-methylpropanoate:NAD+ oxidoreductase (MNXR2960_i), EC 1.1.1.31, 1.1.1.35
   3-hydroxy-2-isobutyrate + NAD(+) <=> H(+) + NADH(2-) + (S)-methylmalonate semialdehyde  (intracellular)
   Genes: Strvi_2826

21. (S)-Methylmalonate semialdehyde:NAD+ oxidoreductase (MNXR15472_i), EC 1.2.1.3
   H2O + NAD(+) + (S)-methylmalonate semialdehyde <=> 2 H(+) + NADH(2-) + methylmalonate(2-)  (intracellular)
   Genes: Strvi_3149 or Strvi_8918

22. (2S,3S)-3-hydroxy-2-methylbutanoyl-CoA:NAD+ oxidoreductase (MNXR2909_i), EC 1.1.1.178, 1.1.1.35
   H(+) + NADH(2-) + 2-methylacetoacetyl-CoA(4-) <=> (2S,3S)-3-hydroxy-2-methylbutanoyl-CoA(4-) + NAD(+)  (intracellular)
   Genes: Strvi_2826

23. (2S,3S)-3-Hydroxy-2-methylbutanoyl-CoA hydro-liase (MNXR1873_i), EC 4.2.1.17
   H2O + 2-methylbut-2-enoyl-CoA <=> (2S,3S)-3-hydroxy-2-methylbutanoyl-CoA(4-)  (intracellular)
   Genes: Strvi_2826 or Strvi_3824 or Strvi_4082 or Strvi_5548 or Strvi_5754 or Strvi_6046 or Strvi_8710

24. L-3-amino-isobutanoate:2-oxoglutarate aminotransferase (MNXR30457_i), EC 2.6.1.22
   2-oxoglutarate + (S)-3-aminoisobutyric acid zwitterion <=> L-glutamate + (S)-methylmalonate semialdehyde  (intracellular)
   Genes: Strvi_2009 or MetaCyc_GHK6_1791_MONOMER

25. (R)-Methylmalonyl-CoA CoA-carbonylmutase (MNXR3604_i), EC 5.4.99.2
   succinyl-CoA(5-) <=> (R)-methylmalonyl-CoA(5-)  (intracellular)
   Genes: Strvi_1715 or Strvi_3770 or Strvi_3771 or Strvi_6281 or Strvi_8608 or Strvi_8659

26. Methylmalonyl-CoA epimerase (MNXR3601_i), EC 5.1.99.1
   (R)-methylmalonyl-CoA(5-) <=> (S)-methylmalonyl-CoA(5-)  (intracellular)
   Genes: Strvi_1702

27. (S)-3-Hydroxyisobutyryl-CoA hydro-lyase (MNXR32870_i), EC 4.2.1.17
   H2O + methacrylyl-CoA <=> (S)-3-hydroxyisobutyryl-CoA  (intracellular)
   Genes: Strvi_2826 or Strvi_3824 or Strvi_4082 or Strvi_5548 or Strvi_5754 or Strvi_6046 or Strvi_8710

28. 2-methylpropanoyl-CoA:(acceptor) 2,3-oxidoreductase (MNXR59384_i), EC 1.3.8.1, 1.3.8.7, 1.3.99.-, 1.3.99.12
   AH2 + methacrylyl-CoA <=> isobutyryl-CoA + an oxidized electron acceptor  (intracellular)
   Genes: Strvi_3334 or Strvi_6734

29. (S)-2-methylbutanoyl-CoA:acceptor 2,3-oxidoreductase (MNXR57763_i), EC 1.3.8.1, 1.3.8.7, 1.3.99.12, 1.3.99.2, 1.3.99.3
   AH2 + 2-methylbut-2-enoyl-CoA <=> 2-methylbutanoyl-CoA + an oxidized electron acceptor  (intracellular)
   Genes: Strvi_3334 or Strvi_6734